D-Glutamine and D-glutamate metabolism in Latilactobacillus sakei subsp. sakei 23K
Subsystem of Lactobacillus sakei subsp. sakei 23K (Tjmoutinho/Lactobacillus), a genome-scale metabolic model of Latilactobacillus sakei subsp. sakei 23K. It holds 3 reactions and 2 genes.
The model file names no subsystems; reactions are grouped by the subsystem or pathway that their identifiers have in BiGG, VMH, KEGG or MetaCyc, so a group may be only a fragment of its pathway.

reaction | equation | compartment | EC | gene rule | PMID
glutamate racemase | L-Glutamate ⇌ D-Glutamate | cytosol | 5.1.1.3 | 314315_._12_._peg_._398 | -
UDP-N-acetylmuramoyl-L-alanine:D-glutamate ligase(ADP-forming) | ATP + D-Glutamate + UDP-N-acetylmuramoyl-L-alanine → ADP + Phosphate + H+ + UDP-N-acetylmuramoyl-L-alanyl-D-glutamate | cytosol | 6.3.2.9 | 314315_._12_._peg_._724 | -
UDP-N-acetylmuramate:L-alanine ligase (ADP-forming) | ATP + L-Alanine + UDP-MurNAc → ADP + Phosphate + H+ + UDP-N-acetylmuramoyl-L-alanine | cytosol | 6.3.2.8 | - | -